One subsystem of 1055532.3 (emmamglass/PATHGENN), a genome-scale metabolic model of Helicobacter pylori Aklavik86: 4 reactions and 4 genes.
The model file names no subsystems; reactions are grouped by the subsystem or pathway that their identifiers have in BiGG, VMH, KEGG or MetaCyc, so a group may be only a fragment of its pathway.
Gene identifiers with a prefix, such as hhe:HH_1352, appear to be sequence matches in KEGG and can belong to other species.

- 2-Fluoro-3-ureidopropionic acid + H2O + 2 H+ → alpha-Fluoro-beta-alanine + CO2 + NH3 in the cytosol. alpha-fluoro-beta-ureidopropionic acid amidohydrolase (EC 3.5.1.6), encoded by hhe:HH_1352.
- 5'-Deoxy-5-fluorocytidine + H2O + H+ ⇌ Doxifluridine + NH3 in the cytosol. 5'-deoxy-5-fluorocytidine aminohydrolase (EC 3.5.4.5), encoded by dau:Daud_2046.
- 6-Thioinosine 5'-monophosphate + H2O + NAD ⇌ 6-Thioxanthine 5'-monophosphate + NADH + H+ in the cytosol. 6-thioinosine 5'-monophosphate:NAD+ oxidoreductase (EC 1.1.1.205), encoded by hpyk:HPAKL86_02900.
- 6-Thioxanthine 5'-monophosphate + H2O + ATP + L-Glutamine ⇌ 6-Thioguanosine monophosphate + PPi + AMP + L-Glutamate + 3 H+ in the cytosol. 6-Thioxanthine 5'-Monophosphate:L-Glutamine Amido-Ligase (Amp-Forming) (EC 6.3.5.2), encoded by hpyk:HPAKL86_05580.

Genes: hpyk:HPAKL86_05580, hhe:HH_1352, dau:Daud_2046, hpyk:HPAKL86_02900

Subsystem: Drug metabolism - other enzymes